Glycine, serine and threonine metabolism - Clostridium botulinum Ba4
KEGG pathway cbi00260
Organism: Clostridium botulinum Ba4 (Prokaryotes > Bacteria > Clostridia > Clostridium)
Projected from a reference pathway through KEGG orthologs, so not all of it need apply to this organism.
Class: Metabolism > Amino acid metabolism

[Threonine biosynthesis, aspartate => homoserine => threonine (module M00018, complete in this genome)]
Step 1: L-Aspartate => 4-Phospho-L-aspartate. ATP + L-Aspartate <=> ADP + 4-Phospho-L-aspartate (R00480, EC 2.7.2.4). Catalysed by aspartate kinase: dapG (CLJ_B2634), CLJ_B1749, lysC (CLJ_B3619).
Step 2: 4-Phospho-L-aspartate => L-Aspartate 4-semialdehyde. L-Aspartate 4-semialdehyde + Orthophosphate + NADP+ <=> 4-Phospho-L-aspartate + NADPH + H+ (R02291, EC 1.2.1.11). Catalysed by aspartate-semialdehyde dehydrogenase: asd (CLJ_B3423).
Step 3: L-Aspartate 4-semialdehyde <=> L-Homoserine. L-Homoserine + NAD+ <=> L-Aspartate 4-semialdehyde + NADH + H+ (R01773, EC 1.1.1.3). Catalysed by homoserine dehydrogenase: hom_2 (CLJ_B2061), hom_1 (CLJ_B1750). Alternatively: L-Homoserine + NADP+ <=> L-Aspartate 4-semialdehyde + NADPH + H+ (R01775, EC 1.1.1.3). Catalysed by homoserine dehydrogenase: hom_2, hom_1.
Step 4: L-Homoserine => O-Phospho-L-homoserine. ATP + L-Homoserine <=> ADP + O-Phospho-L-homoserine (R01771, EC 2.7.1.39). Catalysed by homoserine kinase: thrB (CLJ_B1748).
Step 5: O-Phospho-L-homoserine => L-Threonine. O-Phospho-L-homoserine + H2O <=> L-Threonine + Orthophosphate (R01466, EC 4.2.3.1). Catalysed by threonine synthase: thrC (CLJ_B1747).

[Glycine cleavage system (module M00621, complete in this genome)]
Step 1: Glycine + Lipoylprotein <=> [Protein]-S8-aminomethyldihydrolipoyllysine + CO2 (R03425, EC 1.4.4.2). Catalysed by glycine cleavage system P protein (glycine dehydrogenase) subunit 1: gcvPA (CLJ_B0770); glycine cleavage system P protein (glycine dehydrogenase) subunit 2: gcvPB (CLJ_B0771).
Step 2: [Protein]-S8-aminomethyldihydrolipoyllysine + Tetrahydrofolate <=> Dihydrolipoylprotein + 5,10-Methylenetetrahydrofolate + Ammonia (R04125, EC 2.1.2.10). Catalysed by glycine cleavage system T protein (aminomethyltransferase): gcvT (CLJ_B0768).
Step 3: Dihydrolipoylprotein => Lipoylprotein. Dihydrolipoylprotein + NAD+ <=> Lipoylprotein + NADH + H+ (R03815, EC 1.8.1.4). Catalysed by dihydrolipoyl dehydrogenase: acoL (CLJ_B1743), CLJ_B0772.
Step 4: From the substrate of step 2: Glycine + Tetrahydrofolate => Ammonia + 5,10-Methylenetetrahydrofolate. Glycine + Tetrahydrofolate + NAD+ <=> 5,10-Methylenetetrahydrofolate + Ammonia + CO2 + NADH + H+ (R01221, EC 1.4.1.27). Catalysed by glycine cleavage system P protein (glycine dehydrogenase) subunit 1: gcvPA; glycine cleavage system P protein (glycine dehydrogenase) subunit 2: gcvPB; dihydrolipoyl dehydrogenase: acoL, CLJ_B0772; glycine cleavage system T protein (aminomethyltransferase): gcvT; glycine cleavage system H protein: gcvH (CLJ_B0769).

[Further reactions]
Glycine <=> L-Serine. 5,10-Methylenetetrahydrofolate + Glycine + H2O <=> Tetrahydrofolate + L-Serine (R00945, EC 2.1.2.1). Catalysed by glycine hydroxymethyltransferase: glyA (CLJ_B2825).
L-Serine => Pyruvate. L-Serine <=> Pyruvate + Ammonia (R00220, EC 4.3.1.17, 4.3.1.19). Catalysed by L-serine dehydratase: sdhB (CLJ_B1255), sdhA (CLJ_B1256); threonine dehydratase: ilvA (CLJ_B3814).
3-Phospho-D-glycerate <=> 3-Phosphonooxypyruvate. 3-Phospho-D-glycerate + NAD+ <=> 3-Phosphonooxypyruvate + NADH + H+ (R01513, EC 1.1.1.95). Catalysed by D-3-phosphoglycerate dehydrogenase / 2-oxoglutarate reductase: CLJ_B1174.
L-Threonine <=> Glycine. L-Threonine <=> Glycine + Acetaldehyde (R00751, EC 4.1.2.48). Catalysed by threonine aldolase: CLJ_B2444.
Aminoacetone => Methylglyoxal. Aminoacetone + H2O + Oxygen <=> Methylglyoxal + Ammonia + Hydrogen peroxide (R02529, EC 1.4.3.4). Catalysed by monoamine oxidase: CLJ_B1237.
Glycine <=> L-Allothreonine. L-Allothreonine <=> Glycine + Acetaldehyde (R06171, EC 4.1.2.48). Catalysed by threonine aldolase: CLJ_B2444.
L-Threonine => 2-Oxobutanoate. L-Threonine <=> 2-Oxobutanoate + Ammonia (R00996, EC 4.3.1.19). Catalysed by threonine dehydratase: ilvA.
L-Serine => Phosphatidylserine. CDP-diacylglycerol + L-Serine <=> CMP + Phosphatidylserine (R01800, EC 2.7.8.8). Catalysed by CDP-diacylglycerol---serine O-phosphatidyltransferase: pssA (CLJ_B0245).
D-Glycerate => 2-Phospho-D-glycerate. D-Glycerate + ATP <=> 2-Phospho-D-glycerate + ADP (R08572, EC 2.7.1.165). Catalysed by glycerate 2-kinase: glxK (CLJ_B2445).
2-Phospho-D-glycerate <=> 3-Phospho-D-glycerate (R01518, EC 5.4.2.12). Catalysed by 2,3-bisphosphoglycerate-independent phosphoglycerate mutase: gpmI (CLJ_B0277).

[Modules complete in this genome]
Threonine biosynthesis, aspartate => homoserine => threonine (M00018)
Glycine cleavage system (M00621)
